Organism: Saccharomyces cerevisiae
Category: Metabolic

Description:
The biosynthesis of cardiolipin (CL) begins in the endoplasmic reticulum. Glycerone phosphate interacts with an NADPH resulting in the release of NADP and glycerol 3-phosphate. Glycerol 3-phosphate reacts with glycerol-3-phosphate O-acyltransferase resulting in the release of 1-acyl-sn-glycerol 3-phosphate (lysophosphatidic acid or LysoPA). The resulting compound reacts with an acyl-CoA via lysophosphatidate acyltransferase, resulting in the release of a phosphatidic acid (PA or 1,2-diacyl-sn-glycerol 3-phosphate). Phosphatidic acid is transported to the mitochondrial outer membrane. Once in, it gets transported into the mitochondrial inner membrane. The phosphatidic acid reacts with cytidine triphosphate through a phosphatidate cytidyltransferase resulting in the release of a CDP-diacylglycerol (CDP-DG). The resulting compound reacts with a glycerol 3-phosphate through a CDP-diacylglycerol-glycerol-3-phosphate 3-phosphatidyltransferase resulting in the release of cytidine monophosphate and phosphatidylglycerophosphate (PGP). PGP reacts with phosphatidylglycerophosphatase GEP4 resulting in the release of phosphatidylglycerol (PG). PG reacts with a CDP-DG through a cardiolipin synthase resulting in the release of CL and cytidine monophosphate. Cardiolipin remodelling begins with the removal of an acyl chain to form 1-monolysocardiolipin (1-MLCL) via the lipase Cld1p. This is followed by the enzyme Taz1p transferring an acyl chain from a phospholipid (e.g. phosphatidylcholine) to reform cardiolipin.

Reactions and transport:
1. Hydrogen Ion + Glycerone phosphate + NADPH => NADP + Glycerol 3-phosphate
2. (2E)-Hexadecenoyl-CoA + Glycerol 3-phosphate => Coenzyme A + 1-palmitoylglycerol 3-phosphate; catalysed by Glycerol-3-phosphate O-acyltransferase (GPT2, SCT1)
3. Palmityl-CoA + 1-palmitoylglycerol 3-phosphate => Coenzyme A + PA(10:0/10:0); catalysed by oleoyl-CoA: lysophosphatidate acyltransferase (LOA1, ALE1, TGL4, SLC1, TGL5)
4. Transport: PA(10:0/10:0) [Mitochondrial Outer Membrane] => PA(10:0/10:0) [Inner Membrane]; transporter: Ups1/Mdm35p heterodimer (UPS1, MDM35)
5. Transport: PA(10:0/10:0) [Endoplasmic Reticulum] => PA(10:0/10:0) [Mitochondrial Outer Membrane]; transporter: ERMES COMPLEX (MMM1, MDM12, MDM10, MDM34)
6. Cytidine triphosphate + Hydrogen Ion + PA(10:0/10:0) => CDP-DG(10:0/10:0) + Pyrophosphate; catalysed by Phosphatidate cytidylyltransferase (CDS1, TAM41); EC 2.7.7.41
7. CDP-DG(10:0/10:0) + Glycerol 3-phosphate => Cytidine monophosphate + PGP(10:0/10:0) + Hydrogen Ion; catalysed by CDP-diacylglycerol--glycerol-3-phosphate 3-phosphatidyltransferase (PGS1); EC 2.7.8.5
8. PGP(10:0/10:0) + Water => PG(10:0/10:0) + Phosphate; catalysed by Phosphatidylglycerophosphatase GEP4, mitochondrial (GEP4); EC 3.1.3.27
9. PG(10:0/10:0) + CDP-DG(24:1(11Z)/28:1(9Z)) => Cytidine monophosphate + Hydrogen Ion + CL(10:0/10:0/24:1(11Z)/28:1(9Z)); catalysed by Cardiolipin synthase (CMP-forming) (CRD1); EC 2.7.8.41
10. CL(10:0/10:0/24:1(11Z)/28:1(9Z)) => CL(10:0/10:0/24:1(11Z)/28:1(9Z)) (the change is not specified)
11. CL(10:0/10:0/24:1(11Z)/28:1(9Z)) => 1-MLCL(0:0/16:0/16:0/16:0); catalysed by lipase Cldp1 (CENPK1137D_3078)
12. 1-MLCL(0:0/16:0/16:0/16:0) => 2-MLCL(16:0/16:0/16:0/0:0)
13. 2-MLCL(16:0/16:0/16:0/0:0) => 2-MLCL(16:0/16:0/16:0/0:0) (the change is not specified)
14. 2-MLCL(16:0/16:0/16:0/0:0) => CL(10:0/10:0/24:1(11Z)/28:1(9Z)); catalysed by transacylase Taz1p (CENPK1137D_1833)

Proteins:
Glycerol-3-phosphate O-acyltransferase 2 (GPT2, P36148); Glycerol-3-phosphate O-acyltransferase 1 (SCT1, P32784); acyl-CoA:lyso-phospholipid acyltransferase (ALE1, Q08548); Probable 1-acyl-sn-glycerol-3-phosphate acyltransferase (SLC1, P33333); Lipase 4 (TGL4, P36165); Lysophosphatidic acid:oleoyl-CoA acyltransferase 1 (LOA1, Q06508); Lipase 5 (TGL5, Q12043); CDP-diacylglycerol--glycerol-3-phosphate 3-phosphatidyltransferase (PGS1, P25578); Phosphatidate cytidylyltransferase, mitochondrial (TAM41, P53230); Phosphatidylglycerophosphatase GEP4, mitochondrial (GEP4, P38812); Protein UPS1, mitochondrial (UPS1, Q05776); Mitochondrial distribution and morphology protein 34 (MDM34, P53083); Phosphatidate cytidylyltransferase (CDS1, P38221); Mitochondrial distribution and morphology protein 35 (MDM35, O60200); Maintenance of mitochondrial morphology protein 1 (MMM1, P41800); Mitochondrial distribution and morphology protein 10 (MDM10, P18409); Mitochondrial distribution and morphology protein 12 (MDM12, Q92328); Cardiolipin synthase (CMP-forming) (CRD1, Q07560); lipase Cldp1 (CENPK1137D_3078, N1P9W4); transacylase Taz1p (CENPK1137D_1833, N1NWI7)

Metabolites:
(2E)-Hexadecenoyl-CoA; 1-MLCL(0:0/16:0/16:0/16:0); 1-palmitoylglycerol 3-phosphate; 2-MLCL(16:0/16:0/16:0/0:0); CDP-DG(10:0/10:0); CDP-DG(24:1(11Z)/28:1(9Z)); CL(10:0/10:0/24:1(11Z)/28:1(9Z)); Coenzyme A; Cytidine monophosphate; Cytidine triphosphate; Glycerol 3-phosphate; Glycerone phosphate; Hydrogen Ion; NADP; NADPH; PA(10:0/10:0); PG(10:0/10:0); PGP(10:0/10:0); Palmityl-CoA; Phosphate; Pyrophosphate; Water

Pathway: Cardiolipin Biosynthesis CL(10:0/10:0/24:1(11Z)/28:1(9Z)) (SMP0002922, PW003720)